Lactobacillus iners LEAF 2052A-d (Tjmoutinho/Lactobacillus): One carbon pool by folate
Organism: Lactobacillus iners
8 reactions and 5 genes.
The model file names no subsystems; reactions are grouped by the subsystem or pathway that their identifiers have in BiGG, VMH, KEGG or MetaCyc, so a group may be only a fragment of its pathway.

- NADP + 5-10-Methylenetetrahydrofolate <=> NADPH + 5-10-Methenyltetrahydrofolate in the cytosol. 5,10-methylenetetrahydrofolate:NADP+ oxidoreductase (EC 1.5.1.5), encoded by 879302_._3_._peg_._1174 and 879302_._3_._peg_._1174.
- H2O + 5-10-Methenyltetrahydrofolate <=> H+ + 10-Formyltetrahydrofolate in the cytosol. 5,10-Methenyltetrahydrofolate 5-hydrolase(decyclizing) (EC 3.5.4.9), encoded by 879302_._3_._peg_._918 or (879302_._3_._peg_._1174 and 879302_._3_._peg_._1174).
- ATP + Formate + Tetrahydrofolate <=> ADP + Phosphate + 10-Formyltetrahydrofolate in the cytosol. Formate:tetrahydrofolate ligase (ADP-forming) (EC 6.3.4.3), encoded by 879302_._3_._peg_._918.
- L-Glutamate + 5-Formyltetrahydrofolate <=> H+ + Tetrahydrofolate + N-Formyl-L-glutamate in the cytosol. 5-Formyltetrahydrofolate:L-glutamate N-formiminotransferase (EC 2.1.2.5), encoded by 879302_._3_._peg_._34.
- NADP + Tetrahydrofolate <=> NADPH + H+ + Dihydrofolate in the cytosol. 5,6,7,8-Tetrahydrofolate:NADP+ oxidoreductase (EC 1.5.1.3), encoded by 879302_._3_._peg_._768.
- NADP + Dihydrofolate <=> NADPH + H+ + Folate in the cytosol. Dihydrofolate:NADP+ oxidoreductase (EC 1.5.1.3), encoded by 879302_._3_._peg_._768.
- ATP + 5-Formyltetrahydrofolate => ADP + Phosphate + 5-10-Methenyltetrahydrofolate in the cytosol. 5-Formyltetrahydrofolate cyclo-ligase (ADP-forming) (EC 6.3.3.2), encoded by 879302_._3_._peg_._991.
- NADH + H+ + 5-10-Methylenetetrahydrofolate => NAD + 5-Methyltetrahydrofolate in the cytosol. 5-methyltetrahydrofolate:NAD+ oxidoreductase (EC 1.5.1.20), no gene assigned.

Genes: 879302_._3_._peg_._1174, 879302_._3_._peg_._34, 879302_._3_._peg_._918, 879302_._3_._peg_._991, 879302_._3_._peg_._768